A KEGG organism pathway
Organism: Streptococcus thermophilus S9 (Prokaryotes > Bacteria > Bacilli > Streptococcus)
Projected from a reference pathway through KEGG orthologs, so not all of it need apply to this organism.

Genes:
  AVT04_01745: enolase [K01689; EC 4.2.1.11]
  AVT04_04445: polyribonucleotide nucleotidyltransferase [K00962; EC 2.7.7.8]
  AVT04_01790: ribonuclease R [K12573; EC 3.1.13.1]
  AVT04_07175: RNA helicase [K05592; EC 5.6.2.7]
  AVT04_02865: ribonuclease Y [K18682; EC 3.1.-.-]
  AVT04_06205: ribonuclease J [K12574; EC 3.1.-.-]
  AVT04_08915: ribonuclease J [K12574; EC 3.1.-.-]
  AVT04_08860: ATP-dependent 6-phosphofructokinase [K00850; EC 2.7.1.11]
  dnaK (AVT04_04270): molecular chaperone DnaK [K04043]
  groEL (AVT04_03780): molecular chaperone GroEL [K04077; EC 5.6.1.7]

Name of this pathway: RNA degradation - Streptococcus thermophilus S9
KEGG pathway sths03018
Class: Genetic Information Processing > Folding, sorting and degradation
